Cardiolipin Biosynthesis CL(i-12:0/a-25:0/i-21:0/a-13:0) (SMP0051008, PW051916)

Organism: Homo sapiens
Category: Disease

Summary
Cardiolipin (CL) is an important component of the inner mitochondrial membrane where it constitutes about 20% of the total lipid composition. It is essential for the optimal function of numerous enzymes that are involved in mitochondrial energy metabolism. (Wikipedia) Cardiolipin biosynthesis occurs mainly in the mitochondria, but there also exists an alternative synthesis route for CDP-diacylglycerol that takes place in the endoplasmic reticulum. This second route may supplement this pathway. All membrane-localized enzymes are coloured dark green in the image. First, dihydroxyacetone phosphate (or glycerone phosphate) from glycolysis is used by the cytosolic enzyme glycerol-3-phosphate dehydrogenase [NAD(+)] to synthesize sn-glycerol 3-phosphate. Second, the mitochondrial outer membrane enzyme glycerol-3-phosphate acyltransferase esterifies an acyl-group to the sn-1 position of sn-glycerol 3-phosphate to form 1-acyl-sn-glycerol 3-phosphate (lysophosphatidic acid or LPA). Third, the enzyme 1-acyl-sn-glycerol-3-phosphate acyltransferase converts LPA into phosphatidic acid (PA or 1,2-diacyl-sn-glycerol 3-phosphate) by esterifying an acyl-group to the sn-2 position of the glycerol backbone. PA is then transferred to the inner mitochondrial membrane to continue cardiolipin synthesis. Fourth, magnesium-dependent phosphatidate cytidylyltransferase catalyzes the conversion of PA into CDP-diacylglycerol. Fifth, CDP-diacylglycerol--glycerol-3-phosphate 3-phosphatidyltransferase synthesizes phosphatidylglycerophosphate (PGP). Sixth, phosphatidylglycerophosphatase and protein-tyrosine phosphatase dephosphorylates PGP to form phosphatidylglycerol (PG). Last, cardiolipin synthase catalyzes the synthesis of cardiolipin by transferring a phosphatidyl group from a second CDP-diacylglycerol to PG. It requires a divalent metal cation cofactor. Newly synthesized cardiolipins undergo remodeling, a process carried out by the enzyme tafazzin. A mutated tafazzin gene disrupts this post-synthetic remodeling and causes Barth syndrome (BTHS), an X-linked human disease (PMID: 16973164). BTHS patients seem to lack acyl specificity and consequently, many potential cardiolipin species can exist (PMID: 16226238).

Steps
1. NADH + Dihydroxyacetone phosphate + Hydrogen Ion => NAD + Glycerol 3-phosphate; enzyme: Glycerol-3-phosphate dehydrogenase [NAD(+)], cytoplasmic (GPD1)
2. Isododecanoyl-CoA + Glycerol 3-phosphate => Coenzyme A + LPA(i-12:0/0:0); enzyme: Glycerol-3-phosphate acyltransferase 1, mitochondrial (GPAM)
3. LPA(i-12:0/0:0) + Anteisopentacosanoyl-CoA => Coenzyme A + PA(i-12:0/a-25:0); enzyme: 1-acyl-sn-glycerol-3-phosphate acyltransferase epsilon (AGPAT5)
4. PA(i-12:0/a-25:0) + Cytidine triphosphate => CDP-DG(i-12:0/a-25:0) + Pyrophosphate; enzyme: Phosphatidate cytidylyltransferase 2 (CDS2); EC 2.7.7.41
5. CDP-DG(i-12:0/a-25:0) + Glycerol 3-phosphate => Cytidine monophosphate + PGP(i-12:0/a-25:0); enzyme: CDP-diacylglycerol--glycerol-3-phosphate 3-phosphatidyltransferase, mitochondrial (PGS1); EC 2.7.8.5
6. Water + PGP(i-12:0/a-25:0) => PG(i-12:0/a-25:0) + Phosphate; enzyme: Phosphatidylglycerophosphatase and protein-tyrosine phosphatase 1 (PTPMT1)
7. PG(i-12:0/a-25:0) + CDP-DG(i-21:0/a-13:0) => Cytidine monophosphate + CL(i-12:0/a-25:0/i-21:0/a-13:0); enzyme: Cardiolipin synthase (CRLS1)

Linked pathways
Glycolysis via Dihydroxyacetone phosphate

Proteins
Phosphatidate cytidylyltransferase 2 (CDS2, O95674); Cardiolipin synthase (CRLS1, Q9UJA2); CDP-diacylglycerol--glycerol-3-phosphate 3-phosphatidyltransferase, mitochondrial (PGS1, Q32NB8); Glycerol-3-phosphate acyltransferase 1, mitochondrial (GPAM, Q9HCL2); Glycerol-3-phosphate dehydrogenase [NAD(+)], cytoplasmic (GPD1, P21695); Phosphatidylglycerophosphatase and protein-tyrosine phosphatase 1 (PTPMT1, Q8WUK0); 1-acyl-sn-glycerol-3-phosphate acyltransferase epsilon (AGPAT5, Q9NUQ2)

Metabolites
Anteisopentacosanoyl-CoA; CDP-DG(i-12:0/a-25:0); CDP-DG(i-21:0/a-13:0); CL(i-12:0/a-25:0/i-21:0/a-13:0); Coenzyme A; Cytidine monophosphate; Cytidine triphosphate; Dihydroxyacetone phosphate; Glycerol 3-phosphate; Hydrogen Ion; Isododecanoyl-CoA; LPA(i-12:0/0:0); NAD; NADH; PA(i-12:0/a-25:0); PG(i-12:0/a-25:0); PGP(i-12:0/a-25:0); Phosphate; Pyrophosphate; Water

References
PMID 16678169, PMID 21173190, PMID 22409430, PMID 18238778, PMID 16460752, PMID 24549054, PMID 7772607, PMID 14702039, PMID 17974005